EMBL GEMs Enterorhabdus mucosicola DSM 19490: Butanoate metabolism
Organism: Enterorhabdus mucosicola DSM 19490
3 reactions and 2 genes.
The model file names no subsystems; reactions are grouped by the subsystem or pathway that their identifiers have in BiGG, VMH, KEGG or MetaCyc, so a group may be only a fragment of its pathway.

1. Acetoin dehydrogenase, EC 1.1.1.303
   NAD+ + R Acetoin -> H+ + NADH + Diacetyl  (cytosol)
   Genes: WP_028026628.1

2. Acetoin dehydrogenase
   NADP+ + R Acetoin -> H+ + NADPH + Diacetyl  (cytosol)
   Genes: WP_028026628.1

3. HCO3 equilibration reaction, EC 4.2.1.1
   CO2 + H2O <-> H+ + Bicarbonate  (cytosol)
   Genes: WP_051190941.1 (can also be spontaneous)